Peptidoglycan biosynthesis in Bifidobacterium longum
Subsystem of Bifidobacterium_longum_subsp__infantis_ATCC_15697_=_JCM_1222_SEED_model (SysBioChalmers/nomenclature-toolbox), a genome-scale metabolic model of Bifidobacterium longum. It holds 6 reactions and 5 genes.
The model file names no subsystems; reactions are grouped by the subsystem or pathway that their identifiers have in BiGG, VMH, KEGG or MetaCyc, so a group may be only a fragment of its pathway.

- Bactoprenyl diphosphate + H2O -> H+ + Phosphate + Undecaprenylphosphate in the cytosol. Undecaprenyl-diphosphate phosphohydrolase (EC 3.6.1.27), encoded by kb|g.26583.CDS.1979.
- UDP-N-acetylmuramoyl-L-alanyl-D-glutamyl-6-carboxy-L-lysyl-D-alanyl- D-alanine + Undecaprenylphosphate <-> Undecaprenyl-diphospho-N-acetylmuramoyl-L-alanyl-D-glutamyl-meso-2-6-diaminopimeloyl-D-alanyl-D-alanine + UMP in the cytosol. UDPMurAc(oyl-L-Ala-D-gamma-Glu-L-Lys-D-Ala-D-Ala):undecaprenyl- (EC 2.7.8.13), encoded by kb|g.26583.CDS.47.
- UDPMurAc(oyl-L-Ala-D-gamma-Glu-L-Lys-D-Ala-D-Ala) + Undecaprenylphosphate <-> UMP + MurAc(oyl-L-Ala-D-gamma-Glu-L-Lys-D-Ala-D-Ala)-diphospho- undecaprenol in the cytosol. UDPMurAc(oyl-L-Ala-D-gamma-Glu-L-Lys-D-Ala-D-Ala):undecaprenyl- (EC 2.7.8.13), encoded by kb|g.26583.CDS.47.
- MurAc(oyl-L-Ala-D-gamma-Glu-L-Lys-D-Ala-D-Ala)-diphospho- undecaprenol + UDP-N-acetylglucosamine <-> UDP + Undecaprenyl-diphospho-N-acetylmuramoyl-(N-acetylglucosamine)-L-alanyl-gamma-D-glutamyl-L-lysyl-D-alanyl-D-alanine in the cytosol. UDP-N-acetylglucosamine-N-acetylmuramyl-(pentapeptide)pyrophosphoryl-undecaprenol N-acetylglucosamine transferase (EC 2.4.1.227), encoded by kb|g.26583.CDS.936.
- ATP + NH3 + Undecaprenyl-diphospho-N-acetylmuramoyl-(N-acetylglucosamine)-L-alanyl-gamma-D-glutamyl-L-lysyl-D-alanyl-D-alanine -> H+ + Phosphate + Undecaprenyl-diphospho-N-acetylmuramoyl-(N-acetylglucosamine)-L-alanyl-D-isoglutaminyl-L-lysyl-D-alanyl-D-alanine + ADP in the cytosol. Undecaprenyl-diphospho-N-acetylmuramoyl-(N-acetylglucosamine)- (EC 6.3.1.2), encoded by kb|g.26583.CDS.1095 or kb|g.26583.CDS.281.
- Undecaprenyl-diphospho-N-acetylmuramoyl-L-alanyl-D-glutamyl-meso-2-6-diaminopimeloyl-D-alanyl-D-alanine + UDP-N-acetylglucosamine <-> UDP + Undecaprenyl-diphospho-N-acetylmuramoyl--N-acetylglucosamine-L-ala-D-glu-meso-2-6-diaminopimeloyl-D-ala-D-ala in the cytosol. UDP-N-acetylglucosamine-N-acetylmuramyl-(pentapeptide)pyrophosphoryl-undecaprenol N-acetylglucosamine transferase (EC 2.4.1.227), encoded by kb|g.26583.CDS.936.

Genes: kb|g.26583.CDS.1095, kb|g.26583.CDS.281, kb|g.26583.CDS.1979, kb|g.26583.CDS.936, kb|g.26583.CDS.47